One subsystem of SRR9222483.asm1 (Gibbons-Lab/2021_microbiome_course_data), a genome-scale metabolic model of an organism or community that the file does not name: 16 reactions and 8 genes.
The model file names no subsystems; reactions are grouped by the subsystem or pathway that their identifiers have in BiGG, VMH, KEGG or MetaCyc, so a group may be only a fragment of its pathway.

1. Ampicilin  transport out via proton antiport TtgABC system  cytoplasmexternal
   Ampicillin [cytosol] + H+ [periplasm] => Ampicillin [extracellular space] + H+ [cytosol]
   Genes: k141_167_119 or (k141_139_7 and k141_148_82)

2. Ampicilin  transport out via proton antiport TtgABC system  periplasmexternal
   Ampicillin [periplasm] + H+ [periplasm] => Ampicillin [extracellular space] + H+ [cytosol]
   Genes: k141_167_119 or (k141_139_7 and k141_148_82)

3. Chloramphenicol extrusion
   Chloramphenicol [cytosol] + H+ [periplasm] => Chloramphenicol [extracellular space] + H+ [cytosol]
   Genes: k141_167_119 or (k141_139_7 and k141_148_82)

4. Chloramphenicol extrusion via ABC system
   ATP [cytosol] + Chloramphenicol [cytosol] + H2O [cytosol] => ADP [cytosol] + Chloramphenicol [extracellular space] + H+ [cytosol] + Phosphate [cytosol]
   Genes: k141_106_1 and k141_10_2

5. Formaldehyde extrusion pump
   Formaldehyde [cytosol] + H+ [periplasm] => Formaldehyde [extracellular space] + H+ [cytosol]
   Genes: k141_200_46 and k141_200_47 and k141_200_48

6. Indole 3 acetic acid export  periplasm
   H+ [periplasm] + Indole 3 acetate [cytosol] => H+ [cytosol] + Indole 3 acetate [periplasm]

7. Indole transport out via proton antiport  cytosolexternal
   H+ [periplasm] + Indole [cytosol] => H+ [cytosol] + Indole [extracellular space]
   Genes: k141_167_119 or (k141_139_7 and k141_148_82)

8. Indole transport out via proton antiport  periplasmexternal
   H+ [periplasm] + Indole [periplasm] => H+ [cytosol] + Indole [extracellular space]
   Genes: k141_167_119 or (k141_139_7 and k141_148_82)

9. M xylene  transport out via proton antiport  cytosolexternal
   H+ [periplasm] + M-Xylene [cytosol] => H+ [cytosol] + M-Xylene [extracellular space]
   Genes: k141_167_119 or (k141_139_7 and k141_148_82)

10. M xylene transport out via proton antiport  periplasmexternal
   H+ [periplasm] + M-Xylene [periplasm] => H+ [cytosol] + M-Xylene [extracellular space]
   Genes: k141_167_119 or (k141_139_7 and k141_148_82)

11. Phenylethanol extrusiont via ABC system
   ATP [cytosol] + H2O [cytosol] + Phenylethyl alcohol [cytosol] => ADP [cytosol] + H+ [cytosol] + Phenylethyl alcohol [extracellular space] + Phosphate [cytosol]
   Genes: k141_106_1 and k141_10_2

12. P xylene  transport out via proton antiport  cytosolexternal
   H+ [periplasm] + P-methyltoluene [cytosol] => H+ [cytosol] + P-methyltoluene [extracellular space]
   Genes: k141_167_119 or (k141_139_7 and k141_148_82)

13. P xylene transport out via proton antiport  periplasmexternal
   H+ [periplasm] + P-methyltoluene [periplasm] => H+ [cytosol] + P-methyltoluene [extracellular space]
   Genes: k141_167_119 or (k141_139_7 and k141_148_82)

14. Toluene  transport out via proton antiport  cytosolexternal
   H+ [periplasm] + Toluene [cytosol] => H+ [cytosol] + Toluene [extracellular space]
   Genes: k141_167_119 or (k141_139_7 and k141_148_82)

15. Toluene transport out via proton antiport  periplasmexternal
   H+ [periplasm] + Toluene [periplasm] => H+ [cytosol] + Toluene [extracellular space]
   Genes: k141_167_119 or (k141_139_7 and k141_148_82)

16. Tetracycline transport via TtgABC  system
   H+ [periplasm] + Tetracycline [cytosol] => H+ [cytosol] + Tetracycline [extracellular space]
   Genes: k141_167_119 or (k141_139_7 and k141_148_82)

Subsystem: Transport, solvent extrusion